De Novo Triacylglycerol Biosynthesis TG(20:3(8Z,11Z,14Z)/22:2(13Z,16Z)/22:6(4Z,7Z,10Z,13Z,16Z,19Z)) (SMP0068016, PW069026)

Organism: Mus musculus
Category: Metabolic
Propagated by homology from PW036098

Description:
A triglyceride (TG, triacylglycerol, TAG, or triacylglyceride) is an ester derived from glycerol and three fatty acids. Triglycerides are the main constituents of body fat in humans and other animals, as well as vegetable fat. They are also present in the blood to enable the bidirectional transference of adipose fat and blood glucose from the liver, and are a major component of human skin oils (Wikipedia). De novo biosynthesis of triglycerides is also known as the phosphatidic acid pathway, and it is mainly associated with the liver and adipose tissue. All membrane-localized enzymes are coloured dark green in the image. First, dihydroxyacetone phosphate (or glycerone phosphate) from glycolysis is used by the cytosolic enzyme glycerol-3-phosphate dehydrogenase [NAD(+)] to synthesize sn-glycerol 3-phosphate. Second, the mitochondrial outer membrane enzyme glycerol-3-phosphate acyltransferase esterifies an acyl-group to the sn-1 position of sn-glycerol 3-phosphate to form 1-acyl-sn-glycerol 3-phosphate (lysophosphatidic acid or LPA). The next three steps are localized to the endoplasmic reticulum membrane. The enzyme 1-acyl-sn-glycerol-3-phosphate acyltransferase converts LPA into phosphatidic acid (1,2-diacyl-sn-glycerol 3-phosphate) by esterifying an acyl-group to the sn-2 position of the glycerol backbone. Next, magnesium-dependent phosphatidate phosphatase catalyzes the conversion of phosphatidic acid into diacylglycerol. Last, the enzyme diacylglycerol O-acyltransferase synthesizes triacylglycerol from diacylglycerol and a fatty acyl-CoA.

Proteins:
Diacylglycerol O-acyltransferase 1 (Dgat1, Q9Z2A7); Glycerol-3-phosphate acyltransferase 1, mitochondrial (Gpam, Q61586); Phosphatidate phosphatase LPIN1 (Lpin1, Q91ZP3); 1-acyl-sn-glycerol-3-phosphate acyltransferase beta (Agpat2, Q8K3K7); Glycerol-3-phosphate dehydrogenase [NAD(+)], cytoplasmic (Gpd1, P13707)

Metabolites:
Coenzyme A; DG(20:3(8Z,11Z,14Z)/22:2(13Z,16Z)/0:0); Dihomo-gamma-Linolenoyl-CoA; Dihydroxyacetone phosphate; Docosadienoyl-CoA; Docosahexaenoyl-CoA; Glycerol 3-phosphate; Hydrogen Ion; LPA(20:3(8Z,11Z,14Z)/0:0); NAD; NADH; PA(20:3(8Z,11Z,14Z)/22:2(13Z,16Z)); Phosphate; TG(20:3(8Z,11Z,14Z)/22:2(13Z,16Z)/22:6(4Z,7Z,10Z,13Z,16Z,19Z)); Water

Steps:
1. NADH + Dihydroxyacetone phosphate + Hydrogen Ion => NAD + Glycerol 3-phosphate; catalyst: Glycerol-3-phosphate dehydrogenase [NAD(+)], cytoplasmic (Gpd1)
2. Dihomo-gamma-Linolenoyl-CoA + Glycerol 3-phosphate => Coenzyme A + LPA(20:3(8Z,11Z,14Z)/0:0); catalyst: Glycerol-3-phosphate acyltransferase 1, mitochondrial (Gpam)
3. Transport: LPA(20:3(8Z,11Z,14Z)/0:0) [Mitochondrial Outer Membrane] => LPA(20:3(8Z,11Z,14Z)/0:0) [Endoplasmic Reticulum Membrane]
4. Docosadienoyl-CoA + LPA(20:3(8Z,11Z,14Z)/0:0) => Coenzyme A + PA(20:3(8Z,11Z,14Z)/22:2(13Z,16Z)); catalyst: 1-acyl-sn-glycerol-3-phosphate acyltransferase beta (Agpat2)
5. Water + PA(20:3(8Z,11Z,14Z)/22:2(13Z,16Z)) => DG(20:3(8Z,11Z,14Z)/22:2(13Z,16Z)/0:0) + Phosphate; catalyst: Phosphatidate phosphatase LPIN1 (Lpin1)
6. Docosahexaenoyl-CoA + DG(20:3(8Z,11Z,14Z)/22:2(13Z,16Z)/0:0) => Coenzyme A + TG(20:3(8Z,11Z,14Z)/22:2(13Z,16Z)/22:6(4Z,7Z,10Z,13Z,16Z,19Z)); catalyst: Diacylglycerol O-acyltransferase 1 (Dgat1)

Linked pathways:
Glycolysis via Dihydroxyacetone phosphate

References:
PMID 8944226